B_longum_NCC2705 (cumbof/muODE): hypotaurine degradation
Organism: an organism or community that the file does not name
25 reactions and 1 gene.

reaction | equation | compartment | EC | gene rule | PMID
2,5-dioxopentanoate:NADP+ 5-oxidoreductase | H2O + NADP + 2,5-Dioxopentanoate <-> 2 H+ + NADPH + 2-Oxoglutarate | cytosol | 1.2.1.3 | NC_004307_2_1599 | -
Acetaldehyde:NAD+ oxidoreductase | H2O + NAD + Acetaldehyde -> 2 H+ + NADH + Acetate | cytosol | 1.2.1.3 | NC_004307_2_1599 | -
3-aminopropanal:NAD+ oxidoreductase | 2 H+ + NADH + beta-Alanine <-> H2O + NAD + 3-Aminopropanal | cytosol | 1.2.1.3 | NC_004307_2_1599 | -
D-Glyceraldehyde:NAD+ oxidoreductase | H2O + NAD + D-Glyceraldehyde -> 2 H+ + NADH + Glycerate | cytosol | 1.2.1.3 | NC_004307_2_1599 | -
4-Aminobutyraldehyde:NAD+ oxidoreductase | H2O + NADP + 4-Aminobutanal -> 2 H+ + NADPH + GABA | cytosol | 1.2.1.3 | NC_004307_2_1599 | -
4-aminobutanal:NAD+ 1-oxidoreductase | H2O + NAD + 4-Aminobutanal -> 2 H+ + NADH + GABA | cytosol | 1.2.1.3 | NC_004307_2_1599 | -
Indole-3-acetaldehyde:NAD+ oxidoreductase | H2O + NAD + Indoleacetaldehyde <-> 2 H+ + NADH + Indoleacetate | cytosol | 1.2.1.3 | NC_004307_2_1599 | -
2-Propyn-1-al:NAD+ oxidoreductase | H2O + NAD + 2-Propyn-1-al <-> 2 H+ + NADH + Propynoate | cytosol | 1.2.1.3 | NC_004307_2_1599 | -
D-Glucuronolactone:NAD+ oxidoreductase | 2 H2O + NAD + Glucurone -> 3 H+ + NADH + D-Glucarate | cytosol | 1.2.1.3 | NC_004307_2_1599 | -
4-Trimethylammoniobutanal:NAD+ 1-oxidoreductase | H2O + NAD + 4-Trimethylammoniobutanal <-> 2 H+ + NADH + gamma-butyrobetaine | cytosol | 1.2.1.3 | NC_004307_2_1599 | -
3,4-Dihydroxyphenylacetaldehyde:NAD+ oxidoreductase | H2O + NAD + Protocatechuatealdehyde <-> 2 H+ + NADH + Homoprotocatechuate | cytosol | 1.2.1.3 | NC_004307_2_1599 | -
(S)-Methylmalonate semialdehyde:NAD+ oxidoreductase | H2O + NAD + 3-Oxo-2-methylpropanoate <-> 2 H+ + NADH + Methylmalonate | cytosol | 1.2.1.3 | NC_004307_2_1599 | -
Imidazole acetaldehyde:NAD+ oxidoreductase | H2O + NAD + Imidazole acetaldehyde <-> 2 H+ + NADH + 4-Imidazoleacetate | cytosol | 1.2.1.3 | NC_004307_2_1599 | -
3alpha,7alpha-Dihydroxy-5beta-cholestan-26-al:NAD+ oxidoreductase | H2O + NAD + 3alpha,7alpha-Dihydroxy-5beta-cholestan-26-al <-> 2 H+ + NADH + 3alpha,7alpha-Dihydroxy-5beta-cholestanate | cytosol | 1.2.1.3 | NC_004307_2_1599 | -
3,4-Dihydroxymandelaldehyde:NAD+ oxidoreductase | H2O + NAD + 3,4-Dihydroxymandelaldehyde <-> 2 H+ + NADH + Dihydroxymandelic acid | cytosol | 1.2.1.3 | NC_004307_2_1599 | -
3-Methoxy-4-hydroxyphenylglycolaldehyde:NAD+ oxidoreductase | H2O + NAD + 3-Methoxy-4-hydroxyphenylglycolaldehyde <-> 2 H+ + NADH + Vanillylmandelic acid | cytosol | 1.2.1.3 | NC_004307_2_1599 | -
5-Hydroxyindoleacetaldehyde:NAD+ oxidoreductase | H2O + NAD + 5-Hydroxyindoleacetaldehyde <-> 2 H+ + NADH + 5-Hydroxyindoleacetate | cytosol | 1.2.1.3 | NC_004307_2_1599 | -
N4-Acetylaminobutanal:NAD+ oxidoreductase | H2O + NAD + N4-Acetylaminobutanal <-> 2 H+ + NADH + 4-Acetamidobutanoate | cytosol | 1.2.1.3 | NC_004307_2_1599 | -
Chloroacetaldehyde:NAD+ oxidoreductase | H2O + NAD + 2-Chloroethanal <-> 2 H+ + NADH + Chloroacetic acid | cytosol | 1.2.1.3 | NC_004307_2_1599 | -
Aldehyde:NAD+ oxidoreductase | H2O + NAD + Perillaldehyde <-> 2 H+ + NADH + Perillic acid | cytosol | 1.2.1.3 | NC_004307_2_1599 | -
1-octanal dehydrogenase (NAD+) | H2O + NAD + octanal <-> 2 H+ + NADH + octanoate | cytosol | 1.2.1.3 | NC_004307_2_1599 | -
fatty aldehyde dehydrogenase | H2O + NAD + 1-Octanal <-> 2 H+ + NADH + octanoate | cytosol | 1.2.1.3 | NC_004307_2_1599 | -
aldehyde dehydrogenase, putative / antiquitin, putative | H2O + NADP + Acetaldehyde -> 2 H+ + NADPH + Acetate | cytosol | 1.2.1.3 | NC_004307_2_1599 | -
3-Butyn-1-al:NAD+ oxidoreductase | H2O + NAD + 3-Butyn-1-al <-> 2 H+ + NADH + 3-Butynoate | cytosol | 1.2.1.3 | NC_004307_2_1599 | -
ALDEHYDE DEHYDROGENASE | H2O + NAD + 2-Oxopropanal -> Pyruvate + 2 H+ + NADH | cytosol | 1.2.1.3 | NC_004307_2_1599 | -